A KEGG organism pathway
Organism: Staphylococcus epidermidis ATCC 12228 (Prokaryotes > Bacteria > Bacilli > Staphylococcus) (part 1 of 2)
The steps and any description are KEGG's general ones. This genome's genes are matched to them by orthology.

[Reaction sequence 1]
1) Pyruvate <=> (S)-2-Acetolactate. (S)-2-Acetolactate + CO2 <=> 2 Pyruvate (R00226, EC 2.2.1.6). Catalysed by acetolactate synthase I/II/III large subunit: SE_1655, SE_2144; acetolactate synthase I/III small subunit: SE_1656.
2) (S)-2-Acetolactate <=> 3-Hydroxy-3-methyl-2-oxobutanoic acid (R05071, EC 1.1.1.86). Catalysed by ketol-acid reductoisomerase: SE_1657.
3) 3-Hydroxy-3-methyl-2-oxobutanoic acid <=> (R)-2,3-Dihydroxy-3-methylbutanoate. (R)-2,3-Dihydroxy-3-methylbutanoate + NADP+ <=> 3-Hydroxy-3-methyl-2-oxobutanoic acid + NADPH + H+ (R04440, EC 1.1.1.86). Catalysed by ketol-acid reductoisomerase: SE_1657.
- Alternative to steps 2-3: (S)-2-Acetolactate => (R)-2,3-Dihydroxy-3-methylbutanoate. (R)-2,3-Dihydroxy-3-methylbutanoate + NADP+ <=> (S)-2-Acetolactate + NADPH + H+ (R04439, EC 1.1.1.86). Catalysed by ketol-acid reductoisomerase: SE_1657.
4) (R)-2,3-Dihydroxy-3-methylbutanoate <=> 3-Methyl-2-oxobutanoic acid. (R)-2,3-Dihydroxy-3-methylbutanoate <=> 3-Methyl-2-oxobutanoic acid + H2O (R04441, EC 4.2.1.9). Catalysed by dihydroxy-acid dehydratase: SE_1654.
5) 3-Methyl-2-oxobutanoic acid <=> L-Valine. L-Valine + 2-Oxoglutarate <=> 3-Methyl-2-oxobutanoic acid + L-Glutamate (R01214, EC 2.6.1.42). Catalysed by branched-chain amino acid aminotransferase: SE_0318.
6) New starting compound: 2-Oxobutanoate <=> (S)-2-Aceto-2-hydroxybutanoate. Pyruvate + 2-Oxobutanoate <=> (S)-2-Aceto-2-hydroxybutanoate + CO2 (R08648, EC 2.2.1.6). Catalysed by acetolactate synthase I/II/III large subunit: SE_1655, SE_2144; acetolactate synthase I/III small subunit: SE_1656.
7) (S)-2-Aceto-2-hydroxybutanoate <=> (R)-3-Hydroxy-3-methyl-2-oxopentanoate (R05069, EC 1.1.1.86). Catalysed by ketol-acid reductoisomerase: SE_1657.
8) (R)-3-Hydroxy-3-methyl-2-oxopentanoate <=> (R)-2,3-Dihydroxy-3-methylpentanoate. (R)-2,3-Dihydroxy-3-methylpentanoate + NADP+ <=> (R)-3-Hydroxy-3-methyl-2-oxopentanoate + NADPH + H+ (R05068, EC 1.1.1.86). Catalysed by ketol-acid reductoisomerase: SE_1657.
9) (R)-2,3-Dihydroxy-3-methylpentanoate <=> (S)-3-Methyl-2-oxopentanoic acid. (R)-2,3-Dihydroxy-3-methylpentanoate <=> (S)-3-Methyl-2-oxopentanoic acid + H2O (R05070, EC 4.2.1.9). Catalysed by dihydroxy-acid dehydratase: SE_1654.
10) (S)-3-Methyl-2-oxopentanoic acid <=> L-Isoleucine. L-Isoleucine + 2-Oxoglutarate <=> (S)-3-Methyl-2-oxopentanoic acid + L-Glutamate (R02199, EC 2.6.1.42). Catalysed by branched-chain amino acid aminotransferase: SE_0318.

[Reaction sequence 2]
1) GTP <=> 2,5-Diamino-6-(5-phospho-D-ribosylamino)pyrimidin-4(3H)-one. GTP + 4 H2O <=> Formate + 2,5-Diamino-6-(5-phospho-D-ribosylamino)pyrimidin-4(3H)-one + 2 Orthophosphate (R00425, EC 3.5.4.25). Catalysed by 3,4-dihydroxy 2-butanone 4-phosphate synthase / GTP cyclohydrolase II: SE_1439.
2) 2,5-Diamino-6-(5-phospho-D-ribosylamino)pyrimidin-4(3H)-one <=> 5-Amino-6-(5'-phosphoribosylamino)uracil. 2,5-Diamino-6-(5-phospho-D-ribosylamino)pyrimidin-4(3H)-one + H2O <=> 5-Amino-6-(5'-phosphoribosylamino)uracil + Ammonia (R03459, EC 3.5.4.26). Catalysed by diaminohydroxyphosphoribosylaminopyrimidine deaminase / 5-amino-6-(5-phosphoribosylamino)uracil reductase: SE_1441.
3) 5-Amino-6-(5'-phosphoribosylamino)uracil <=> 5-Amino-6-(5'-phospho-D-ribitylamino)uracil. 5-Amino-6-(5'-phospho-D-ribitylamino)uracil + NADP+ <=> 5-Amino-6-(5'-phosphoribosylamino)uracil + NADPH + H+ (R03458, EC 1.1.1.193). Catalysed by diaminohydroxyphosphoribosylaminopyrimidine deaminase / 5-amino-6-(5-phosphoribosylamino)uracil reductase: SE_1441.
4) 5-Amino-6-(5'-phospho-D-ribitylamino)uracil <=> 5-Amino-6-(1-D-ribitylamino)uracil. 5-Amino-6-(5'-phospho-D-ribitylamino)uracil + H2O <=> 5-Amino-6-(1-D-ribitylamino)uracil + Orthophosphate (R07280, EC 3.1.3.104). Catalysed by 5-amino-6-(5-phospho-D-ribitylamino)uracil phosphatase: SE_0670.
5) New starting compound: D-Ribulose 5-phosphate <=> L-3,4-Dihydroxybutan-2-one 4-phosphate. D-Ribulose 5-phosphate <=> L-3,4-Dihydroxybutan-2-one 4-phosphate + Formate (R07281, EC 4.1.99.12). Catalysed by 3,4-dihydroxy 2-butanone 4-phosphate synthase / GTP cyclohydrolase II: SE_1439.
6) 5-Amino-6-(1-D-ribitylamino)uracil + L-3,4-Dihydroxybutan-2-one 4-phosphate <=> 6,7-Dimethyl-8-(D-ribityl)lumazine. 5-Amino-6-(1-D-ribitylamino)uracil + L-3,4-Dihydroxybutan-2-one 4-phosphate <=> 6,7-Dimethyl-8-(D-ribityl)lumazine + 2 H2O + Orthophosphate (R04457, EC 2.5.1.78). Catalysed by 6,7-dimethyl-8-ribityllumazine synthase: SE_1438.
7) 6,7-Dimethyl-8-(D-ribityl)lumazine <=> Riboflavin. 2 6,7-Dimethyl-8-(D-ribityl)lumazine <=> Riboflavin + 5-Amino-6-(1-D-ribitylamino)uracil (R00066, EC 2.5.1.9). Catalysed by riboflavin synthase: SE_1440.
8) Riboflavin <=> FMN. ATP + Riboflavin <=> ADP + FMN (R00549, EC 2.7.1.26). Catalysed by riboflavin kinase / FMN adenylyltransferase: SE_0949.
9) FMN <=> FAD. ATP + FMN <=> Diphosphate + FAD (R00161, EC 2.7.7.2). Catalysed by riboflavin kinase / FMN adenylyltransferase: SE_0949.

[Reaction sequence 3]
1) Chorismate <=> Isochorismate (R01717, EC 5.4.4.2). Catalysed by menaquinone-specific isochorismate synthase: SE_0743.
2) Isochorismate <=> 2-Succinyl-5-enolpyruvyl-6-hydroxy-3-cyclohexene-1-carboxylate. Isochorismate + 2-Oxoglutarate <=> 2-Succinyl-5-enolpyruvyl-6-hydroxy-3-cyclohexene-1-carboxylate + CO2 (R08165, EC 2.2.1.9). Catalysed by 2-succinyl-5-enolpyruvyl-6-hydroxy-3-cyclohexene-1-carboxylate synthase: SE_0744.
3) 2-Succinyl-5-enolpyruvyl-6-hydroxy-3-cyclohexene-1-carboxylate <=> (1R,6R)-6-Hydroxy-2-succinylcyclohexa-2,4-diene-1-carboxylate. 2-Succinyl-5-enolpyruvyl-6-hydroxy-3-cyclohexene-1-carboxylate <=> (1R,6R)-6-Hydroxy-2-succinylcyclohexa-2,4-diene-1-carboxylate + Pyruvate (R08166, EC 4.2.99.20). Catalysed by 2-succinyl-6-hydroxy-2,4-cyclohexadiene-1-carboxylate synthase: SE_0745.
4) (1R,6R)-6-Hydroxy-2-succinylcyclohexa-2,4-diene-1-carboxylate <=> 2-Succinylbenzoate. 2-Succinylbenzoate + H2O <=> (1R,6R)-6-Hydroxy-2-succinylcyclohexa-2,4-diene-1-carboxylate (R04031, EC 4.2.1.113). Catalysed by o-succinylbenzoate synthase: SE_1463.
5) 2-Succinylbenzoate <=> 2-Succinylbenzoyl-CoA. ATP + 2-Succinylbenzoate + CoA <=> AMP + Diphosphate + 2-Succinylbenzoyl-CoA (R04030, EC 6.2.1.26). Catalysed by o-succinylbenzoate---CoA ligase: SE_1464.
6) 2-Succinylbenzoyl-CoA <=> 1,4-Dihydroxy-2-naphthoyl-CoA. 2-Succinylbenzoyl-CoA <=> 1,4-Dihydroxy-2-naphthoyl-CoA + H2O (R07263, EC 4.1.3.36). Catalysed by naphthoate synthase: SE_0746.
7) 1,4-Dihydroxy-2-naphthoyl-CoA <=> 1,4-Dihydroxy-2-naphthoate. 1,4-Dihydroxy-2-naphthoyl-CoA + H2O <=> 1,4-Dihydroxy-2-naphthoate + CoA (R07262, EC 3.1.2.28). Catalysed by 1,4-dihydroxy-2-naphthoyl-CoA hydrolase: SE_0638.
8) 1,4-Dihydroxy-2-naphthoate + all-trans-Polyprenyl diphosphate <=> Demethylmenaquinol. all-trans-Polyprenyl diphosphate + 1,4-Dihydroxy-2-naphthoate <=> Demethylmenaquinol + Diphosphate + CO2 (R10757, EC 2.5.1.74). Catalysed by 1,4-dihydroxy-2-naphthoate polyprenyltransferase: SE_0741.
9) Demethylmenaquinol <=> Menaquinol. Demethylmenaquinol + S-Adenosyl-L-methionine <=> Menaquinol + S-Adenosyl-L-homocysteine (R09736, EC 2.1.1.163). Catalysed by demethylmenaquinone methyltransferase / 2-methoxy-6-polyprenyl-1,4-benzoquinol methylase: SE_1158.

[Reaction sequence 4]
1) Phosphoenolpyruvate + D-Erythrose 4-phosphate <=> 2-Dehydro-3-deoxy-D-arabino-heptonate 7-phosphate. Phosphoenolpyruvate + D-Erythrose 4-phosphate + H2O <=> 2-Dehydro-3-deoxy-D-arabino-heptonate 7-phosphate + Orthophosphate (R01826, EC 2.5.1.54). Catalysed by 3-deoxy-7-phosphoheptulonate synthase / chorismate mutase: SE_1410.
2) 2-Dehydro-3-deoxy-D-arabino-heptonate 7-phosphate <=> 3-Dehydroquinate. 2-Dehydro-3-deoxy-D-arabino-heptonate 7-phosphate <=> 3-Dehydroquinate + Orthophosphate (R03083, EC 4.2.3.4). Catalysed by 3-dehydroquinate synthase: SE_1154.
3) 3-Dehydroquinate <=> 3-Dehydroshikimate. 3-Dehydroquinate <=> 3-Dehydroshikimate + H2O (R03084, EC 4.2.1.10). Catalysed by 3-dehydroquinate dehydratase I: SE_0592.
4) 3-Dehydroshikimate <=> Shikimate. Shikimate + NADP+ <=> 3-Dehydroshikimate + NADPH + H+ (R02413, EC 1.1.1.25). Catalysed by shikimate dehydrogenase: SE_1282.
5) Shikimate <=> Shikimate 3-phosphate. ATP + Shikimate <=> ADP + Shikimate 3-phosphate (R02412, EC 2.7.1.71). Catalysed by shikimate kinase: SE_1224.
6) Shikimate 3-phosphate <=> 5-O-(1-Carboxyvinyl)-3-phosphoshikimate. Phosphoenolpyruvate + Shikimate 3-phosphate <=> Orthophosphate + 5-O-(1-Carboxyvinyl)-3-phosphoshikimate (R03460, EC 2.5.1.19). Catalysed by 3-phosphoshikimate 1-carboxyvinyltransferase: SE_1153.
7) 5-O-(1-Carboxyvinyl)-3-phosphoshikimate <=> Chorismate. 5-O-(1-Carboxyvinyl)-3-phosphoshikimate <=> Chorismate + Orthophosphate (R01714, EC 4.2.3.5). Catalysed by chorismate synthase: SE_1155.

[Reaction sequence 5]
1) Chorismate <=> Anthranilate. Chorismate + Ammonia <=> Anthranilate + Pyruvate + H2O (R00985, EC 4.1.3.27). Catalysed by anthranilate synthase component I: SE_1048; anthranilate synthase component II: SE_1049. Alternatively: Chorismate + L-Glutamine <=> Anthranilate + Pyruvate + L-Glutamate (R00986, EC 4.1.3.27). Catalysed by anthranilate synthase component I: SE_1048; anthranilate synthase component II: SE_1049.
2) Anthranilate <=> N-(5-Phospho-D-ribosyl)anthranilate. N-(5-Phospho-D-ribosyl)anthranilate + Diphosphate <=> Anthranilate + 5-Phospho-alpha-D-ribose 1-diphosphate (R01073, EC 2.4.2.18). Catalysed by anthranilate phosphoribosyltransferase: SE_1050.
3) N-(5-Phospho-D-ribosyl)anthranilate <=> 1-(2-Carboxyphenylamino)-1-deoxy-D-ribulose 5-phosphate (R03509, EC 5.3.1.24). Catalysed by phosphoribosylanthranilate isomerase: SE_1052.
4) 1-(2-Carboxyphenylamino)-1-deoxy-D-ribulose 5-phosphate <=> Indoleglycerol phosphate. 1-(2-Carboxyphenylamino)-1-deoxy-D-ribulose 5-phosphate <=> Indoleglycerol phosphate + CO2 + H2O (R03508, EC 4.1.1.48). Catalysed by indole-3-glycerol phosphate synthase: SE_1051.
5) Indoleglycerol phosphate <=> L-Tryptophan. L-Serine + Indoleglycerol phosphate <=> L-Tryptophan + D-Glyceraldehyde 3-phosphate + H2O (R02722, EC 4.2.1.20). Catalysed by tryptophan synthase alpha chain: SE_1054; tryptophan synthase beta chain: SE_1053.

[Reaction sequence 6]
1) L-Aspartate <=> 4-Phospho-L-aspartate. ATP + L-Aspartate <=> ADP + 4-Phospho-L-aspartate (R00480, EC 2.7.2.4). Catalysed by aspartate kinase: SE_1008, SE_1073.
2) 4-Phospho-L-aspartate <=> L-Aspartate 4-semialdehyde. L-Aspartate 4-semialdehyde + Orthophosphate + NADP+ <=> 4-Phospho-L-aspartate + NADPH + H+ (R02291, EC 1.2.1.11). Catalysed by aspartate-semialdehyde dehydrogenase: SE_1074.
3) L-Aspartate 4-semialdehyde <=> L-Homoserine. L-Homoserine + NAD+ <=> L-Aspartate 4-semialdehyde + NADH + H+ (R01773, EC 1.1.1.3). Catalysed by homoserine dehydrogenase: SE_1009. Alternatively: L-Homoserine + NADP+ <=> L-Aspartate 4-semialdehyde + NADPH + H+ (R01775, EC 1.1.1.3). Catalysed by homoserine dehydrogenase: SE_1009.
4) L-Homoserine <=> O-Phospho-L-homoserine. ATP + L-Homoserine <=> ADP + O-Phospho-L-homoserine (R01771, EC 2.7.1.39). Catalysed by homoserine kinase: SE_1011.
5) O-Phospho-L-homoserine <=> L-Threonine. O-Phospho-L-homoserine + H2O <=> L-Threonine + Orthophosphate (R01466, EC 4.2.3.1). Catalysed by threonine synthase: SE_1010.

[Reaction sequence 7]
1) L-Valine <=> 3-Methyl-2-oxobutanoic acid. Reaction R01214 (SE_0318), as in step 5 of reaction sequence 1.
2) 3-Methyl-2-oxobutanoic acid <=> 2-Dehydropantoate. 5,10-Methylenetetrahydrofolate + 3-Methyl-2-oxobutanoic acid + H2O <=> Tetrahydrofolate + 2-Dehydropantoate (R01226, EC 2.1.2.11). Catalysed by 3-methyl-2-oxobutanoate hydroxymethyltransferase: SE_2141.
3) 2-Dehydropantoate <=> (R)-Pantoate. (R)-Pantoate + NADP+ <=> 2-Dehydropantoate + NADPH + H+ (R02472, EC 1.1.1.169). Catalysed by 2-dehydropantoate 2-reductase: SE_2009, SE_2142.
4) New starting compound: L-Aspartate <=> beta-Alanine. L-Aspartate <=> beta-Alanine + CO2 (R00489, EC 4.1.1.11). Catalysed by aspartate 1-decarboxylase: SE_2139.
5) (R)-Pantoate + beta-Alanine <=> Pantothenate. ATP + (R)-Pantoate + beta-Alanine <=> AMP + Diphosphate + Pantothenate (R02473, EC 6.3.2.1). Catalysed by pantoate--beta-alanine ligase: SE_2140.

[Reaction sequence 8]
1) 3-Methyl-2-oxobutanoic acid + Acetyl-CoA <=> alpha-Isopropylmalate. alpha-Isopropylmalate + CoA <=> Acetyl-CoA + 3-Methyl-2-oxobutanoic acid + H2O (R01213, EC 2.3.3.13). Catalysed by 2-isopropylmalate synthase: SE_1658.
2) alpha-Isopropylmalate <=> (2R,3S)-3-Isopropylmalate. alpha-Isopropylmalate <=> 2-Isopropylmaleate + H2O (R03968, EC 4.2.1.33). Catalysed by 3-isopropylmalate/(R)-2-methylmalate dehydratase large subunit: SE_1660; 3-isopropylmalate/(R)-2-methylmalate dehydratase small subunit: SE_1661. Then: (2R,3S)-3-Isopropylmalate <=> 2-Isopropylmaleate + H2O (R04001, EC 4.2.1.33). Catalysed by 3-isopropylmalate/(R)-2-methylmalate dehydratase large subunit: SE_1660; 3-isopropylmalate/(R)-2-methylmalate dehydratase small subunit: SE_1661.
3) (2R,3S)-3-Isopropylmalate => 4-Methyl-2-oxopentanoate. (2R,3S)-3-Isopropylmalate + NAD+ <=> (2S)-2-Isopropyl-3-oxosuccinate + NADH + H+ (R04426, EC 1.1.1.85). Catalysed by 3-isopropylmalate dehydrogenase: SE_1659. Then: 4-Methyl-2-oxopentanoate + CO2 <=> (2S)-2-Isopropyl-3-oxosuccinate (R01652). Non-enzymatic.

[Reaction sequence 9]
1) Dimethylallyl diphosphate + Isopentenyl diphosphate <=> Geranyl diphosphate. Dimethylallyl diphosphate + Isopentenyl diphosphate <=> Diphosphate + Geranyl diphosphate (R01658, EC 2.5.1.1). Catalysed by geranylgeranyl diphosphate synthase, type II: SE_1202.
2) Geranyl diphosphate + Isopentenyl diphosphate <=> trans,trans-Farnesyl diphosphate. Geranyl diphosphate + Isopentenyl diphosphate <=> Diphosphate + trans,trans-Farnesyl diphosphate (R02003, EC 2.5.1.10). Catalysed by geranylgeranyl diphosphate synthase, type II: SE_1202.
3) trans,trans-Farnesyl diphosphate + Isopentenyl diphosphate <=> Geranylgeranyl diphosphate. trans,trans-Farnesyl diphosphate + Isopentenyl diphosphate <=> Diphosphate + Geranylgeranyl diphosphate (R02061, EC 2.5.1.29). Catalysed by geranylgeranyl diphosphate synthase, type II: SE_1202.

[Reaction sequence 10]
1) L-Ornithine <=> D-Ornithine (R00672, EC 5.1.1.12). Catalysed by ornithine racemase: SE_1769.
2) D-Ornithine + Citrate <=> N5-Citryl-D-ornithine. D-Ornithine + Citrate + ATP <=> N5-Citryl-D-ornithine + AMP + Diphosphate (R12353, EC 6.3.2.58). Catalysed by D-ornithine---citrate ligase: SE_1772.
3) N5-Citryl-D-ornithine + Citrate <=> Staphyloferrin A. N5-Citryl-D-ornithine + Citrate + ATP <=> Staphyloferrin A + AMP + Diphosphate (R12354, EC 6.3.2.57). Catalysed by staphyloferrin A synthase: SE_1770.

[Reaction sequence 11]
1) L-Serine <=> O-Acetyl-L-serine. L-Serine + Acetyl-CoA <=> O-Acetyl-L-serine + CoA (R00586, EC 2.3.1.30). Catalysed by serine O-acetyltransferase: SE_0291.
2) O-Acetyl-L-serine + Hydrogen sulfide <=> L-Cysteine. O-Acetyl-L-serine + Hydrogen sulfide <=> L-Cysteine + Acetate (R00897, EC 2.5.1.47). Catalysed by cysteine synthase: SE_2270.

[Reaction sequence 12 (genes listed for only part of it)]
1) 5-Phospho-alpha-D-ribose 1-diphosphate <=> 1-(5-Phospho-D-ribosyl)-ATP. 1-(5-Phospho-D-ribosyl)-ATP + Diphosphate <=> ATP + 5-Phospho-alpha-D-ribose 1-diphosphate (R01071, EC 2.4.2.17). Catalysed by ATP phosphoribosyltransferase: SE_0271.
2) 1-(5-Phospho-D-ribosyl)-ATP <=> Phosphoribosyl-AMP. 1-(5-Phospho-D-ribosyl)-ATP + H2O <=> Phosphoribosyl-AMP + Diphosphate (R04035, EC 3.6.1.31). Catalysed by phosphoribosyl-AMP cyclohydrolase / phosphoribosyl-ATP pyrophosphohydrolase: SE_0277.
3) Phosphoribosyl-AMP <=> 5-(5-Phospho-D-ribosylaminoformimino)-1-(5-phosphoribosyl)-imidazole-4-carboxamide. Phosphoribosyl-AMP + H2O <=> 5-(5-Phospho-D-ribosylaminoformimino)-1-(5-phosphoribosyl)-imidazole-4-carboxamide (R04037, EC 3.5.4.19). Catalysed by phosphoribosyl-AMP cyclohydrolase / phosphoribosyl-ATP pyrophosphohydrolase: SE_0277.
4) 5-(5-Phospho-D-ribosylaminoformimino)-1-(5-phosphoribosyl)-imidazole-4-carboxamide <=> N-(5'-Phospho-D-1'-ribulosylformimino)-5-amino-1-(5''-phospho-D-ribosyl)-4-imidazolecarboxamide (R04640, EC 5.3.1.16). Catalysed by phosphoribosylformimino-5-aminoimidazole carboxamide ribotide isomerase: SE_0275.
5) N-(5'-Phospho-D-1'-ribulosylformimino)-5-amino-1-(5''-phospho-D-ribosyl)-4-imidazolecarboxamide <=> D-erythro-1-(Imidazol-4-yl)glycerol 3-phosphate. N-(5'-Phospho-D-1'-ribulosylformimino)-5-amino-1-(5''-phospho-D-ribosyl)-4-imidazolecarboxamide + L-Glutamine <=> D-erythro-1-(Imidazol-4-yl)glycerol 3-phosphate + 1-(5'-Phosphoribosyl)-5-amino-4-imidazolecarboxamide + L-Glutamate (R04558, EC 4.3.2.10). Catalysed by imidazole glycerol-phosphate synthase subunit HisF: SE_0276; imidazole glycerol-phosphate synthase subunit HisH: SE_0274.
6) D-erythro-1-(Imidazol-4-yl)glycerol 3-phosphate <=> 3-(Imidazol-4-yl)-2-oxopropyl phosphate. D-erythro-1-(Imidazol-4-yl)glycerol 3-phosphate <=> 3-(Imidazol-4-yl)-2-oxopropyl phosphate + H2O (R03457, EC 4.2.1.19). Catalysed by imidazoleglycerol-phosphate dehydratase: SE_0273.
7) 3-(Imidazol-4-yl)-2-oxopropyl phosphate <=> L-Histidinol phosphate. L-Histidinol phosphate + 2-Oxoglutarate <=> 3-(Imidazol-4-yl)-2-oxopropyl phosphate + L-Glutamate (R03243, EC 2.6.1.9). Catalysed by histidinol-phosphate aminotransferase: SE_0504.
8) L-Histidinol phosphate <=> L-Histidinol. Reaction R03013. No gene is listed for this step.
9) L-Histidinol <=> L-Histidinal. L-Histidinol + NAD+ <=> L-Histidinal + NADH + H+ (R03012, EC 1.1.1.23). Catalysed by histidinol dehydrogenase: SE_0272.
10) L-Histidinal <=> L-Histidine. L-Histidinal + H2O + NAD+ <=> L-Histidine + NADH + H+ (R01163, EC 1.1.1.23). Catalysed by histidinol dehydrogenase: SE_0272.

[Reaction sequence 13 (genes listed for only part of it)]
1) L-Glutamate <=> L-Glutamyl-tRNA(Glu). Reaction R05578. No gene is listed for this step.
2) L-Glutamyl-tRNA(Glu) <=> (S)-4-Amino-5-oxopentanoate. L-Glutamyl-tRNA(Glu) + NADPH + H+ <=> (S)-4-Amino-5-oxopentanoate + tRNA(Glu) + NADP+ (R04109, EC 1.2.1.70). Catalysed by glutamyl-tRNA reductase: SE_1347.
3) (S)-4-Amino-5-oxopentanoate <=> 5-Aminolevulinate. 5-Aminolevulinate <=> (S)-4-Amino-5-oxopentanoate (R02272, EC 5.4.3.8). Catalysed by glutamate-1-semialdehyde 2,1-aminomutase: SE_1342, SE_1548.
4) 5-Aminolevulinate <=> Porphobilinogen. 2 5-Aminolevulinate <=> Porphobilinogen + 2 H2O (R00036, EC 4.2.1.24). Catalysed by porphobilinogen synthase: SE_1343.
5) Porphobilinogen <=> Hydroxymethylbilane. 4 Porphobilinogen + H2O <=> Hydroxymethylbilane + 4 Ammonia (R00084, EC 2.5.1.61). Catalysed by hydroxymethylbilane synthase: SE_1345.
6) Hydroxymethylbilane <=> Uroporphyrinogen III. Hydroxymethylbilane <=> Uroporphyrinogen III + H2O (R03165, EC 4.2.1.75). Catalysed by uroporphyrinogen-III synthase: SE_1344.
7) Uroporphyrinogen III <=> Coproporphyrinogen III. Uroporphyrinogen III <=> Coproporphyrinogen III + 4 CO2 (R03197, EC 4.1.1.37). Catalysed by uroporphyrinogen decarboxylase: SE_1513.
8) Coproporphyrinogen III <=> Protoporphyrinogen IX. Reaction R03220 or R06895. No gene is listed for this step.
9) Protoporphyrinogen IX <=> Protoporphyrin. Protoporphyrinogen IX + 3 Oxygen <=> Protoporphyrin + 3 Hydrogen peroxide (R03222, EC 1.3.3.4). Catalysed by protoporphyrinogen/coproporphyrinogen III oxidase: SE_1511.
10) Protoporphyrin <=> Heme. Protoporphyrin + Fe2+ <=> Heme + 2 H+ (R00310, EC 4.98.1.1). Catalysed by protoporphyrin/coproporphyrin ferrochelatase: SE_1512.

[Reaction sequence 14 (genes listed for only part of it)]
1) L-Glutamyl-tRNA(Glu) <=> (S)-4-Amino-5-oxopentanoate. Reaction R04109 (SE_1347), as in step 2 of reaction sequence 13.
2) (S)-4-Amino-5-oxopentanoate <=> 5-Aminolevulinate. Reaction R02272 (SE_1342, SE_1548), as in step 3 of reaction sequence 13.
3) 5-Aminolevulinate <=> Porphobilinogen. Reaction R00036 (SE_1343), as in step 4 of reaction sequence 13.
4) Porphobilinogen <=> Hydroxymethylbilane. Reaction R00084 (SE_1345), as in step 5 of reaction sequence 13.
5) Hydroxymethylbilane <=> Uroporphyrinogen III. Reaction R03165 (SE_1344), as in step 6 of reaction sequence 13.
6) Uroporphyrinogen III <=> Precorrin 2. 2 S-Adenosyl-L-methionine + Uroporphyrinogen III <=> 2 S-Adenosyl-L-homocysteine + Precorrin 2 (R03194, EC 2.1.1.107). Catalysed by uroporphyrin-III C-methyltransferase: SE_1976, SE_2178.
7) Precorrin 2 <=> Sirohydrochlorin. Precorrin 2 + NAD+ <=> Sirohydrochlorin + NADH + H+ (R03947, EC 1.3.1.76). Catalysed by precorrin-2 dehydrogenase: SE_2177.
8) Sirohydrochlorin <=> Siroheme. Reaction R02864. No gene is listed for this step.

[Reaction sequence 15 (genes listed for only part of it)]
1) L-Aspartate <=> 4-Phospho-L-aspartate. Reaction R00480 (SE_1008, SE_1073), as in step 1 of reaction sequence 6.
2) 4-Phospho-L-aspartate <=> L-Aspartate 4-semialdehyde. Reaction R02291 (SE_1074), as in step 2 of reaction sequence 6.
3) L-Aspartate 4-semialdehyde <=> (2S,4S)-4-Hydroxy-2,3,4,5-tetrahydrodipicolinate. L-Aspartate 4-semialdehyde + Pyruvate <=> (2S,4S)-4-Hydroxy-2,3,4,5-tetrahydrodipicolinate + H2O (R10147, EC 4.3.3.7). Catalysed by 4-hydroxy-tetrahydrodipicolinate synthase: SE_1075.
4) (2S,4S)-4-Hydroxy-2,3,4,5-tetrahydrodipicolinate <=> 2,3,4,5-Tetrahydrodipicolinate. 2,3,4,5-Tetrahydrodipicolinate + NAD+ + H2O <=> (2S,4S)-4-Hydroxy-2,3,4,5-tetrahydrodipicolinate + NADH + H+ (R04198, EC 1.17.1.8). Catalysed by 4-hydroxy-tetrahydrodipicolinate reductase: SE_1076. Alternatively: 2,3,4,5-Tetrahydrodipicolinate + NADP+ + H2O <=> (2S,4S)-4-Hydroxy-2,3,4,5-tetrahydrodipicolinate + NADPH + H+ (R04199, EC 1.17.1.8). Catalysed by 4-hydroxy-tetrahydrodipicolinate reductase: SE_1076.
5) 2,3,4,5-Tetrahydrodipicolinate <=> LL-2,6-Diaminoheptanedioate. Reaction R07613. No gene is listed for this step.
6) LL-2,6-Diaminoheptanedioate <=> meso-2,6-Diaminoheptanedioate. Reaction R02735. No gene is listed for this step.
7) meso-2,6-Diaminoheptanedioate <=> L-Lysine. meso-2,6-Diaminoheptanedioate <=> L-Lysine + CO2 (R00451, EC 4.1.1.20). Catalysed by diaminopimelate decarboxylase: SE_1080.

[Reaction sequence 16 (genes listed for only part of it)]
1) Acetyl-CoA <=> Acetoacetyl-CoA. 2 Acetyl-CoA <=> CoA + Acetoacetyl-CoA (R00238, EC 2.3.1.9). Catalysed by acetyl-CoA C-acetyltransferase: SE_0346, SE_2384.
2) Acetoacetyl-CoA + Acetyl-CoA <=> (S)-3-Hydroxy-3-methylglutaryl-CoA. (S)-3-Hydroxy-3-methylglutaryl-CoA + CoA <=> Acetyl-CoA + H2O + Acetoacetyl-CoA (R01978, EC 2.3.3.10). Catalysed by hydroxymethylglutaryl-CoA synthase: SE_2110.
3) (S)-3-Hydroxy-3-methylglutaryl-CoA <=> (R)-Mevalonate. Reaction R02082. No gene is listed for this step.
4) (R)-Mevalonate <=> (R)-5-Phosphomevalonate. ATP + (R)-Mevalonate <=> ADP + (R)-5-Phosphomevalonate (R02245, EC 2.7.1.36). Catalysed by mevalonate kinase: SE_0361.
5) (R)-5-Phosphomevalonate <=> (R)-5-Diphosphomevalonate. ATP + (R)-5-Phosphomevalonate <=> ADP + (R)-5-Diphosphomevalonate (R03245, EC 2.7.4.2). Catalysed by phosphomevalonate kinase: SE_0363.
6) (R)-5-Diphosphomevalonate <=> Isopentenyl diphosphate. ATP + (R)-5-Diphosphomevalonate <=> ADP + Orthophosphate + Isopentenyl diphosphate + CO2 (R01121, EC 4.1.1.33). Catalysed by diphosphomevalonate decarboxylase: SE_0362.
7) Isopentenyl diphosphate <=> Dimethylallyl diphosphate (R01123, EC 5.3.3.2). Catalysed by isopentenyl-diphosphate Delta-isomerase: SE_1925.

[Reaction sequence 17 (genes listed for only part of it)]
1) Ammonia <=> L-Glutamine. ATP + L-Glutamate + Ammonia <=> ADP + Orthophosphate + L-Glutamine (R00253, EC 6.3.1.2). Catalysed by glutamine synthetase: SE_0987.
2) L-Glutamine <=> Carbamoyl phosphate. 2 ATP + L-Glutamine + HCO3- + H2O <=> 2 ADP + Orthophosphate + L-Glutamate + Carbamoyl phosphate (R00575, EC 6.3.5.5). Catalysed by carbamoyl-phosphate synthase large subunit: SE_0879; carbamoyl-phosphate synthase small subunit: SE_0878.
3) Carbamoyl phosphate <=> L-Citrulline. Carbamoyl phosphate + L-Ornithine <=> Orthophosphate + L-Citrulline (R01398, EC 2.1.3.3). Catalysed by ornithine carbamoyltransferase: SE_0103, SE_0229, SE_2216.
4) L-Citrulline <=> N-(L-Arginino)succinate. ATP + L-Citrulline + L-Aspartate <=> AMP + Diphosphate + N-(L-Arginino)succinate (R01954, EC 6.3.4.5). Catalysed by argininosuccinate synthase: SE_0657.
5) N-(L-Arginino)succinate <=> L-Arginine. N-(L-Arginino)succinate <=> Fumarate + L-Arginine (R01086, EC 4.3.2.1). Catalysed by argininosuccinate lyase: SE_0656.
6) L-Arginine <=> CO2 + Ammonia. Reaction R13308. No gene is listed for this step.

[Reaction sequence 18 (genes listed for only part of it)]
1) Acetyl-CoA + Oxaloacetate <=> Citrate. Citrate + CoA <=> Acetyl-CoA + H2O + Oxaloacetate (R00351, EC 2.3.3.1, 2.3.3.5). Catalysed by citrate synthase: SE_1371.
2) Citrate <=> cis-Aconitate. Citrate <=> cis-Aconitate + H2O (R01325, EC 4.2.1.3). Catalysed by aconitate hydratase: SE_1032.
3) cis-Aconitate <=> Isocitrate. Isocitrate <=> cis-Aconitate + H2O (R01900, EC 4.2.1.3). Catalysed by aconitate hydratase: SE_1032.
4) Isocitrate <=> Glyoxylate. Reaction R00479. No gene is listed for this step.
5) Acetyl-CoA + Glyoxylate => (S)-Malate. Reaction R00472 or R00473 then R10612. No gene is listed for this step.
6) (S)-Malate <=> Oxaloacetate. (S)-Malate + NAD+ <=> Oxaloacetate + NADH + H+ (R00342, EC 1.1.1.37). Catalysed by malate dehydrogenase: SE_0461.

[Reaction sequence 19]
1) Chorismate <=> Prephenate (R01715, EC 5.4.99.5). Catalysed by chorismate mutase: SE_1326; 3-deoxy-7-phosphoheptulonate synthase / chorismate mutase: SE_1410.
2) Prephenate <=> Phenylpyruvate. Prephenate <=> Phenylpyruvate + H2O + CO2 (R01373, EC 4.2.1.51). Catalysed by prephenate dehydratase: SE_1599.
3) Phenylpyruvate <=> L-Phenylalanine. L-Phenylalanine + 2-Oxoglutarate <=> Phenylpyruvate + L-Glutamate (R00694, EC 2.6.1.9). Catalysed by histidinol-phosphate aminotransferase: SE_0504.

[Further reactions]
- (S)-3-Hydroxy-3-methylglutaryl-CoA <=> (R)-Mevalonate. (R)-Mevalonate + CoA + 2 NAD+ <=> (S)-3-Hydroxy-3-methylglutaryl-CoA + 2 NADH + 2 H+ (R02081, EC 1.1.1.88). Catalysed by hydroxymethylglutaryl-CoA reductase: SE_2109.
- 2-Phosphoglycolate <=> Glycolate. 2-Phosphoglycolate + H2O <=> Glycolate + Orthophosphate (R01334, EC 3.1.3.18). Catalysed by phosphoglycolate phosphatase: SE_0322, SE_0343.
- Hydrogen peroxide <=> Oxygen. 2 Hydrogen peroxide <=> Oxygen + 2 H2O (R00009, EC 1.11.1.6). Catalysed by catalase: SE_1016.
- Glycine <=> L-Serine. 5,10-Methylenetetrahydrofolate + Glycine + H2O <=> Tetrahydrofolate + L-Serine (R00945, EC 2.1.2.1). Catalysed by glycine hydroxymethyltransferase: SE_1710.
- Hydroxypyruvate <=> D-Glycerate. D-Glycerate + NAD+ <=> Hydroxypyruvate + NADH + H+ (R01388, EC 1.1.1.26). Catalysed by glyoxylate reductase: SE_0622.
- Glycine <=> Ammonia. Glycine + Tetrahydrofolate + NAD+ <=> 5,10-Methylenetetrahydrofolate + Ammonia + CO2 + NADH + H+ (R01221, EC 1.4.1.27). Catalysed by glycine cleavage system P protein (glycine dehydrogenase) subunit 1: SE_1221; glycine cleavage system P protein (glycine dehydrogenase) subunit 2: SE_1220; dihydrolipoyl dehydrogenase: SE_0077, SE_0253, SE_0794, SE_1199; glycine cleavage system T protein (aminomethyltransferase): SE_1222; glycine cleavage system H protein: SE_0596.
- 2-Methoxy-6-all-trans-polyprenyl-1,4-benzoquinol <=> 5-Methoxy-2-methyl-3-(all-trans-polyprenyl)benzene-1,4-diol. S-Adenosyl-L-methionine + 2-Methoxy-6-all-trans-polyprenyl-1,4-benzoquinol <=> S-Adenosyl-L-homocysteine + 5-Methoxy-2-methyl-3-(all-trans-polyprenyl)benzene-1,4-diol (R09737, EC 2.1.1.201). Catalysed by demethylmenaquinone methyltransferase / 2-methoxy-6-polyprenyl-1,4-benzoquinol methylase: SE_1158.
- D-Fructose 6-phosphate <=> D-Mannose 6-phosphate. D-Mannose 6-phosphate <=> D-Fructose 6-phosphate (R00772, EC 5.3.1.8). Catalysed by mannose-6-phosphate isomerase: SE_1743, SE_2229.
- 4-(Cytidine 5'-diphospho)-2-C-methyl-D-erythritol <=> 2-Phospho-4-(cytidine 5'-diphospho)-2-C-methyl-D-erythritol. 4-(Cytidine 5'-diphospho)-2-C-methyl-D-erythritol + ATP <=> 2-Phospho-4-(cytidine 5'-diphospho)-2-C-methyl-D-erythritol + ADP (R05634, EC 2.7.1.148). Catalysed by 4-diphosphocytidyl-2-C-methyl-D-erythritol kinase: SE_2288.
- Anthraniloyl-CoA <=> 2-Methylquinolin-4-ol. Anthraniloyl-CoA + 2 Malonyl-CoA <=> 2-Methylquinolin-4-ol + 3 CO2 + 3 CoA (R12049, EC 2.3.1.-). Catalysed by acyl carrier protein: SE_0907.
- Indoleglycerol phosphate <=> Indole. Indoleglycerol phosphate <=> Indole + D-Glyceraldehyde 3-phosphate (R02340, EC 4.2.1.20). Catalysed by tryptophan synthase alpha chain: SE_1054; tryptophan synthase beta chain: SE_1053.
- L-Methionine <=> S-Adenosyl-L-methionine. Orthophosphate + Diphosphate + S-Adenosyl-L-methionine <=> ATP + L-Methionine + H2O (R00177, EC 2.5.1.6). Catalysed by S-adenosylmethionine synthetase: SE_1458.
- L-Tryptophan <=> Tryptamine. L-Tryptophan <=> Tryptamine + CO2 (R00685, EC 4.1.1.105, 4.1.1.28). Catalysed by aromatic-L-amino-acid/L-tryptophan decarboxylase: SE_0112.
- Fe-coproporphyrin III <=> Heme. Fe-coproporphyrin III + 2 Hydrogen peroxide <=> Heme + 2 CO2 + 4 H2O (R11522, EC 1.3.98.5). Catalysed by hydrogen peroxide-dependent heme synthase: SE_0358.
- L-Arogenate <=> L-Phenylalanine. L-Arogenate <=> L-Phenylalanine + H2O + CO2 (R00691, EC 4.2.1.51). Catalysed by prephenate dehydratase: SE_1599.
- trans,trans-Farnesyl diphosphate <=> di-trans,poly-cis-Undecaprenyl diphosphate. trans,trans-Farnesyl diphosphate + 8 Isopentenyl diphosphate <=> di-trans,poly-cis-Undecaprenyl diphosphate + 8 Diphosphate (R06447, EC 2.5.1.31). Catalysed by undecaprenyl diphosphate synthase: SE_0936.
- trans,trans-Farnesyl diphosphate <=> all-trans-Heptaprenyl diphosphate. trans,trans-Farnesyl diphosphate + 4 Isopentenyl diphosphate <=> all-trans-Heptaprenyl diphosphate + 4 Diphosphate (R09247, EC 2.5.1.30). Catalysed by heptaprenyl diphosphate synthase component 1: SE_1159; heptaprenyl diphosphate synthase component 2: SE_1157.
- Acyl-carrier protein + Malonyl-CoA <=> Malonyl-[acyl-carrier protein]. Malonyl-CoA + Acyl-carrier protein <=> CoA + Malonyl-[acyl-carrier protein] (R01626, EC 2.3.1.39). Catalysed by [acyl-carrier-protein] S-malonyltransferase: SE_0905.
- Acetyl-CoA <=> Malonyl-CoA. ATP + Acetyl-CoA + HCO3- <=> ADP + Orthophosphate + Malonyl-CoA (R00742, EC 6.4.1.2). Catalysed by acetyl-CoA carboxylase, biotin carboxylase subunit: SE_1207, SE_1288; acetyl-CoA carboxylase carboxyl transferase subunit alpha: SE_1375; acetyl-CoA carboxylase carboxyl transferase subunit beta: SE_1376; acetyl-CoA carboxylase biotin carboxyl carrier protein: SE_1208, SE_1289.
- Acetaldehyde <=> Acetate. Acetaldehyde + NAD+ + H2O <=> Acetate + NADH + H+ (R00710, EC 1.2.1.3). Catalysed by aldehyde dehydrogenase (NAD+): SE_1720, SE_2071.
- Acetate <=> Acetyl-CoA. ATP + Acetate + CoA <=> AMP + Diphosphate + Acetyl-CoA (R00235, EC 6.2.1.1). Catalysed by acetyl-CoA synthetase: SE_2161.
- Malonyl-CoA <=> Dodecanoyl-[acyl-carrier protein]. Malonyl-CoA + Acetyl-CoA <=> Dodecanoyl-[acyl-carrier protein] (R11671). Catalysed by 3-oxoacyl-[acyl-carrier protein] reductase: SE_0324, SE_0906, SE_0957; enoyl-[acyl-carrier protein] reductase I: SE_0712; [acyl-carrier-protein] S-malonyltransferase: SE_0905.
- Oxaloacetate <=> Phosphoenolpyruvate. ATP + Oxaloacetate <=> ADP + Phosphoenolpyruvate + CO2 (R00341, EC 4.1.1.49). Catalysed by phosphoenolpyruvate carboxykinase (ATP): SE_1459.

This pathway is Biosynthesis of secondary metabolites - Staphylococcus epidermidis ATCC 12228.
KEGG pathway sep01110
Class: Pathway map
